Aromatic Compound degradation in an organism or community that the file does not name
Subsystem of NT5044 (franciscozorrilla/melanie_screen_GEMs), a genome-scale metabolic model of an organism or community that the file does not name. It holds 4 reactions.
The model file names no subsystems; reactions are grouped by the subsystem or pathway that their identifiers have in BiGG, VMH, KEGG or MetaCyc, so a group may be only a fragment of its pathway.

reaction | equation | compartment | EC | gene rule | PMID
BSCT: Benzoylsuccinyl-CoA thiolase | CoA + 4 H+ + O-Succinylbenzoyl-CoA <=> Succinyl-CoA + Benzoyl-CoA | cytosol | - | - | -
SUCBZT1: Succinyl:benzoate CoA transferase | 4 H+ + Succinyl-CoA + Benzoate <=> Succinate + Benzoyl-CoA | cytosol | - | - | -
SUCBZT2: Succinyl:4-hydroxybenzoate CoA transferase | 4-Hydroxybenzoate + Succinyl-CoA <=> Succinate + 4 hydroxybenoyl CoA | cytosol | - | - | -
4HBZR: 4-hydroxybenzoylCoA reducatse | 6 H+ + 4 hydroxybenoyl CoA + Ferredoxin (reduced form 4:2) => H2O + Benzoyl-CoA + Ferredoxin (oxidized form 4:2) | cytosol | - | - | -